One subsystem of AGORA2 Lactobacillus delbrueckii subsp bulgaricus ATCC 11842, a genome-scale metabolic model of Lactobacillus delbrueckii subsp bulgaricus ATCC 11842, version 2.01: 18 reactions and 3 genes.
Reactions are grouped by the subsystem they have in other AGORA2 strains.

reaction | equation | compartment | EC | gene rule | PMID
Hydrolysis of L-alanyl-L-aspartate | L-alanyl-L-aspartate + Water <=> L-alanine + L-aspartate | cytoplasm | 3.4.11.23 | 390333.10.peg.1311 or 390333.10.peg.1564 or 390333.10.peg.510 | -
Hydrolysis of L-alanyl-L-glutamine | L-alanyl-L-glutamine + Water <=> L-alanine + L-glutamine | cytoplasm | 3.4.11.23 | 390333.10.peg.1311 or 390333.10.peg.1564 or 390333.10.peg.510 | -
Hydrolysis of L-alanyl-L-glutamate | L-alanyl-L-glutamate + Water <=> L-alanine + L-glutamate | cytoplasm | 3.4.11.23 | 390333.10.peg.1311 or 390333.10.peg.1564 or 390333.10.peg.510 | -
Hydrolysis of L-alanylglycine | L-alanylglycine + Water <=> L-alanine + Glycine | cytoplasm | 3.4.11.23 | 390333.10.peg.1311 or 390333.10.peg.1564 or 390333.10.peg.510 | -
Hydrolysis of L-alanyl-L-histidine | L-alanyl-L-histidine + Water <=> L-alanine + L-histidine | cytoplasm | 3.4.11.23 | 390333.10.peg.1311 or 390333.10.peg.1564 or 390333.10.peg.510 | -
Hydrolysis of L-alanyl-L-leucine | L-alanyl-L-leucine + Water <=> L-alanine + L-leucine | cytoplasm | 3.4.11.23 | 390333.10.peg.1311 or 390333.10.peg.1564 or 390333.10.peg.510 | -
Hydrolysis of L-alanyl-L-threonine | L-alanyl-L-threonine + Water <=> L-alanine + L-threonine | cytoplasm | 3.4.11.23 | 390333.10.peg.1311 or 390333.10.peg.1564 or 390333.10.peg.510 | -
Hydrolysis of L-methionyl-L-alanine | Water + L-methionyl-L-alanine <=> L-alanine + L-methionine | cytoplasm | 3.4.11.23 | 390333.10.peg.1311 or 390333.10.peg.1564 or 390333.10.peg.510 | -
Hydrolysis of Glycyl-L-methionine | Glycyl-L-methionine + Water <=> Glycine + L-methionine | cytoplasm | 3.4.11.23 | 390333.10.peg.1311 or 390333.10.peg.1564 or 390333.10.peg.510 | -
Hydrolysis of Glycyl-L-asparagine | Glycyl-L-asparagine + Water <=> L-asparagine + Glycine | cytoplasm | 3.4.11.23 | 390333.10.peg.1311 or 390333.10.peg.1564 or 390333.10.peg.510 | -
Hydrolysis of Glycyl-L-aspartate | Glycyl-L-aspartate + Water <=> L-aspartate + Glycine | cytoplasm | 3.4.11.23 | 390333.10.peg.1311 or 390333.10.peg.1564 or 390333.10.peg.510 | -
Hydrolysis of Glycyl-L-glutamine | Glycyl-L-glutamine + Water <=> L-glutamine + Glycine | cytoplasm | 3.4.11.23 | 390333.10.peg.1311 or 390333.10.peg.1564 or 390333.10.peg.510 | -
Hydrolysis of Glycyl-L-glutamate | Glycyl-L-glutamate + Water <=> L-glutamate + Glycine | cytoplasm | 3.4.11.23 | 390333.10.peg.1311 or 390333.10.peg.1564 or 390333.10.peg.510 | -
Hydrolysis of Glycylleucine | Glycylleucine + Water <=> Glycine + L-leucine | cytoplasm | 3.4.11.2 | 390333.10.peg.1311 or 390333.10.peg.1564 or 390333.10.peg.510 | -
Hydrolysis of Glycylphenylalanine | Glycylphenylalanine + Water <=> Glycine + L-phenylalanine | cytoplasm | 3.4.11.2 | 390333.10.peg.1311 or 390333.10.peg.1564 or 390333.10.peg.510 | -
Hydrolysis of Prolylglycine | Glycylproline + Water <=> Glycine + L-proline | cytoplasm | 3.4.13.18 | 390333.10.peg.1311 or 390333.10.peg.1564 or 390333.10.peg.510 | -
Hydrolysis of Glycyl-L-tyrosine | Glycyl-L-tyrosine + Water <=> Glycine + L-tyrosine | cytoplasm | 3.4.11.23 | 390333.10.peg.1311 or 390333.10.peg.1564 or 390333.10.peg.510 | -
Gly-Cys aminopeptidase | Gly-Cys + Water => L-cysteine + Glycine | cytoplasm | - | 390333.10.peg.1311 or 390333.10.peg.1564 or 390333.10.peg.510 | -

Subsystem: Peptide metabolism